A KEGG organism pathway
Organism: Cupriavidus taiwanensis (Prokaryotes > Bacteria > Betaproteobacteria > Cupriavidus)
The steps and any description are KEGG's general ones. This genome's genes are matched to them by orthology.

[Reaction sequence 1]
1) CO2 + D-Ribulose 1,5-bisphosphate => 3-Phospho-D-glycerate. D-Ribulose 1,5-bisphosphate + CO2 + H2O <=> 2 3-Phospho-D-glycerate (R00024, EC 4.1.1.39). Catalysed by ribulose-bisphosphate carboxylase large chain: cbbL (RALTA_B1702); ribulose-bisphosphate carboxylase small chain: cbbS (RALTA_B1701).
2) 3-Phospho-D-glycerate <=> 3-Phospho-D-glyceroyl phosphate. ATP + 3-Phospho-D-glycerate <=> ADP + 3-Phospho-D-glyceroyl phosphate (R01512, EC 2.7.2.3). Catalysed by phosphoglycerate kinase: pgk (RALTA_A0522), cbbK (RALTA_B1691).
3) 3-Phospho-D-glyceroyl phosphate <=> D-Glyceraldehyde 3-phosphate. D-Glyceraldehyde 3-phosphate + Orthophosphate + NAD+ <=> 3-Phospho-D-glyceroyl phosphate + NADH + H+ (R01061, EC 1.2.1.12). Catalysed by glyceraldehyde 3-phosphate dehydrogenase (phosphorylating): gapA (RALTA_A2620), cbbG (RALTA_B1692).
4) D-Glyceraldehyde 3-phosphate <=> Glycerone phosphate (R01015, EC 5.3.1.1). Catalysed by triosephosphate isomerase (TIM): tpiA (RALTA_A1032).
5) D-Glyceraldehyde 3-phosphate + Glycerone phosphate <=> D-Fructose 1,6-bisphosphate. D-Fructose 1,6-bisphosphate <=> Glycerone phosphate + D-Glyceraldehyde 3-phosphate (R01068, EC 4.1.2.13). Catalysed by fructose-bisphosphate aldolase, class I: RALTA_B0294; fructose-bisphosphate aldolase, class II: fbaA (RALTA_A0524), cbbA (RALTA_B1690).
6) D-Fructose 1,6-bisphosphate => D-Fructose 6-phosphate. D-Fructose 1,6-bisphosphate + H2O <=> D-Fructose 6-phosphate + Orthophosphate (R00762, EC 3.1.3.11). Catalysed by fructose-1,6-bisphosphatase I / sedoheptulose-1,7-bisphosphatase: cbbF (RALTA_B1696); fructose-1,6-bisphosphatase I: fbp (RALTA_A0983).
7) D-Fructose 6-phosphate + D-Glyceraldehyde 3-phosphate <=> D-Erythrose 4-phosphate + D-Xylulose 5-phosphate (R01067, EC 2.2.1.1). Catalysed by transketolase: tktA (RALTA_A2621), cbbT (RALTA_B1694).
8) D-Erythrose 4-phosphate + Glycerone phosphate => Sedoheptulose 1,7-bisphosphate. Sedoheptulose 1,7-bisphosphate <=> Glycerone phosphate + D-Erythrose 4-phosphate (R01829, EC 4.1.2.13). Catalysed by fructose-bisphosphate aldolase, class I: RALTA_B0294; fructose-bisphosphate aldolase, class II: fbaA, cbbA.
9) From the product of step 7: D-Erythrose 4-phosphate + D-Fructose 6-phosphate <=> Sedoheptulose 7-phosphate + D-Glyceraldehyde 3-phosphate. Sedoheptulose 7-phosphate + D-Glyceraldehyde 3-phosphate <=> D-Erythrose 4-phosphate + D-Fructose 6-phosphate (R08575, EC 2.2.1.2). Catalysed by transaldolase: tal (RALTA_A1891).
10) From the product of step 8: Sedoheptulose 1,7-bisphosphate => Sedoheptulose 7-phosphate. Sedoheptulose 1,7-bisphosphate + H2O <=> Sedoheptulose 7-phosphate + Orthophosphate (R01845, EC 3.1.3.11, 3.1.3.37). Catalysed by fructose-1,6-bisphosphatase I / sedoheptulose-1,7-bisphosphatase: cbbF.
11) Sedoheptulose 7-phosphate + D-Glyceraldehyde 3-phosphate <=> D-Ribose 5-phosphate + D-Xylulose 5-phosphate (R01641, EC 2.2.1.1). Catalysed by transketolase: tktA, cbbT.
12) D-Ribose 5-phosphate <=> D-Ribulose 5-phosphate (R01056, EC 5.3.1.6). Catalysed by ribose 5-phosphate isomerase A: rpiA (RALTA_A1890).
13) From the product of step 11: D-Xylulose 5-phosphate <=> D-Ribulose 5-phosphate. D-Ribulose 5-phosphate <=> D-Xylulose 5-phosphate (R01529, EC 5.1.3.1). Catalysed by ribulose-phosphate 3-epimerase: rpe (RALTA_A2769), cbbE (RALTA_B1697).
14) D-Ribulose 5-phosphate => D-Ribulose 1,5-bisphosphate. ATP + D-Ribulose 5-phosphate <=> ADP + D-Ribulose 1,5-bisphosphate (R01523, EC 2.7.1.19). Catalysed by phosphoribulokinase: cbbP (RALTA_B1695).

[Reaction sequence 2]
1) Acetyl-CoA + Oxaloacetate <=> Citrate. Citrate + CoA <=> Acetyl-CoA + H2O + Oxaloacetate (R00351, EC 2.3.3.1, 2.3.3.5). Catalysed by citrate synthase: RALTA_A0415, RALTA_A0668, gltA (RALTA_A2126), RALTA_B1872; 2-methylcitrate synthase: prpC (RALTA_A1600), prpC2 (RALTA_A2135).
2) Citrate => Isocitrate. Citrate <=> cis-Aconitate + H2O (R01325, EC 4.2.1.3). Catalysed by aconitate hydratase: acnA2 (RALTA_A2137); aconitate hydratase 2 / 2-methylisocitrate dehydratase: acnB (RALTA_B0366). Then: Isocitrate <=> cis-Aconitate + H2O (R01900, EC 4.2.1.3). Catalysed by aconitate hydratase: acnA2; aconitate hydratase 2 / 2-methylisocitrate dehydratase: acnB. Alternatively: Citrate <=> Isocitrate (R01324, EC 4.2.1.3). Catalysed by aconitate hydratase: acnA2; aconitate hydratase 2 / 2-methylisocitrate dehydratase: acnB.
3) Isocitrate => 2-Oxoglutarate. Isocitrate + NADP+ <=> Oxalosuccinate + NADPH + H+ (R01899, EC 1.1.1.42). Catalysed by isocitrate dehydrogenase: icd (RALTA_A2531), icd (RALTA_B1630). Then: Oxalosuccinate <=> 2-Oxoglutarate + CO2 (R00268, EC 1.1.1.42). Catalysed by isocitrate dehydrogenase: icd. Alternatively: Isocitrate + NADP+ <=> 2-Oxoglutarate + CO2 + NADPH + H+ (R00267, EC 1.1.1.42). Catalysed by isocitrate dehydrogenase: icd.
4) 2-Oxoglutarate + Enzyme N6-(lipoyl)lysine => [Dihydrolipoyllysine-residue succinyltransferase] S-succinyldihydrolipoyllysine. 2-Oxoglutarate + Thiamin diphosphate <=> 3-Carboxy-1-hydroxypropyl-ThPP + CO2 (R00621, EC 1.2.4.2). Catalysed by 2-oxoglutarate dehydrogenase E1 component: sucA (RALTA_A1870). Then: 3-Carboxy-1-hydroxypropyl-ThPP + Enzyme N6-(lipoyl)lysine <=> [Dihydrolipoyllysine-residue succinyltransferase] S-succinyldihydrolipoyllysine + Thiamin diphosphate (R03316, EC 1.2.4.2). Catalysed by 2-oxoglutarate dehydrogenase E1 component: sucA. Alternatively: 2-Oxoglutarate + Enzyme N6-(lipoyl)lysine <=> [Dihydrolipoyllysine-residue succinyltransferase] S-succinyldihydrolipoyllysine + CO2 (R01700, EC 1.2.4.2). Catalysed by 2-oxoglutarate dehydrogenase E1 component: sucA.
5) [Dihydrolipoyllysine-residue succinyltransferase] S-succinyldihydrolipoyllysine => Succinyl-CoA + Enzyme N6-(dihydrolipoyl)lysine. Succinyl-CoA + Enzyme N6-(dihydrolipoyl)lysine <=> CoA + [Dihydrolipoyllysine-residue succinyltransferase] S-succinyldihydrolipoyllysine (R02570, EC 2.3.1.61). Catalysed by 2-oxoglutarate dehydrogenase E2 component (dihydrolipoamide succinyltransferase): sucB (RALTA_A1869).
6) Enzyme N6-(dihydrolipoyl)lysine => Enzyme N6-(lipoyl)lysine. Enzyme N6-(dihydrolipoyl)lysine + NAD+ <=> Enzyme N6-(lipoyl)lysine + NADH + H+ (R07618, EC 1.8.1.4). Catalysed by dihydrolipoyl dehydrogenase: pdhL (RALTA_A1297), lpdA2 (RALTA_A1868), pdhD2 (RALTA_B0921).
7) Succinyl-CoA <=> Succinate. ATP + Succinate + CoA <=> ADP + Orthophosphate + Succinyl-CoA (R00405, EC 6.2.1.5). Catalysed by succinyl-CoA synthetase alpha subunit: sucD (RALTA_A0503); succinyl-CoA synthetase beta subunit: sucC (RALTA_A0502). Alternatively: Succinyl-CoA + Acetate <=> Acetyl-CoA + Succinate (R10343, EC 2.8.3.18). Catalysed by succinyl-CoA:acetate CoA-transferase: ygfH (RALTA_A1278).
8) Succinate <=> Fumarate. Quinone + Succinate <=> Hydroquinone + Fumarate (R02164, EC 1.3.5.1). Catalysed by succinate dehydrogenase flavoprotein subunit: sdhA (RALTA_A2129); succinate dehydrogenase iron-sulfur subunit: sdhB (RALTA_A2128); succinate dehydrogenase cytochrome b subunit: sdhC (RALTA_A2131); succinate dehydrogenase membrane anchor subunit: sdhD (RALTA_A2130).
9) Fumarate <=> (S)-Malate. (S)-Malate <=> Fumarate + H2O (R01082, EC 4.2.1.2). Catalysed by fumarate hydratase, class I: fumA (RALTA_A2031); fumarate hydratase, class II: fumC (RALTA_B0095).
10) (S)-Malate <=> Oxaloacetate. (S)-Malate + NAD+ <=> Oxaloacetate + NADH + H+ (R00342, EC 1.1.1.37). Catalysed by malate dehydrogenase: mdh (RALTA_A2133).

[Reaction sequence 3]
1) Glycerone phosphate <=> D-Glyceraldehyde 3-phosphate. Reaction R01015 (tpiA), as in step 4 of reaction sequence 1.
2) D-Glyceraldehyde 3-phosphate <=> 3-Phospho-D-glyceroyl phosphate. Reaction R01061 (gapA, cbbG), as in step 3 of reaction sequence 1.
3) 3-Phospho-D-glyceroyl phosphate <=> 3-Phospho-D-glycerate. Reaction R01512 (pgk, cbbK), as in step 2 of reaction sequence 1.
4) 3-Phospho-D-glycerate <=> 2-Phospho-D-glycerate. 2-Phospho-D-glycerate <=> 3-Phospho-D-glycerate (R01518, EC 5.4.2.11). Catalysed by 2,3-bisphosphoglycerate-dependent phosphoglycerate mutase: gpmA (RALTA_A0276); 2,3-bisphosphoglycerate-dependent phosphoglycerate mutase: RALTA_A0449.
5) 2-Phospho-D-glycerate <=> Phosphoenolpyruvate. 2-Phospho-D-glycerate <=> Phosphoenolpyruvate + H2O (R00658, EC 4.2.1.11). Catalysed by enolase 1/2/3: eno (RALTA_A1168).
6) Phosphoenolpyruvate => Pyruvate. ATP + Pyruvate <=> ADP + Phosphoenolpyruvate (R00200, EC 2.7.1.40). Catalysed by pyruvate kinase: pykA (RALTA_A0523), ttuE2 (RALTA_A3056), ttuE1 (RALTA_B0887).

[Reaction sequence 4]
1) Oxaloacetate + Propanoyl-CoA <=> 2-Methylcitrate. 2-Methylcitrate + CoA <=> Propanoyl-CoA + Oxaloacetate + H2O (R00931, EC 2.3.3.5). Catalysed by 2-methylcitrate synthase: prpC, prpC2.
2) 2-Methylcitrate => 2-Methyl-trans-aconitate. 2-Methylcitrate <=> 2-Methyl-trans-aconitate + H2O (R11263, EC 4.2.1.117). Catalysed by 2-methylcitrate dehydratase (2-methyl-trans-aconitate forming): acnA1 (RALTA_A1601).
3) 2-Methyl-trans-aconitate <=> (Z)-But-2-ene-1,2,3-tricarboxylate (R11264, EC 5.3.3.-). Catalysed by 2-methylaconitate isomerase: prpF (RALTA_A1602).
4) (Z)-But-2-ene-1,2,3-tricarboxylate <=> (2S,3R)-3-Hydroxybutane-1,2,3-tricarboxylate. (2S,3R)-3-Hydroxybutane-1,2,3-tricarboxylate <=> (Z)-But-2-ene-1,2,3-tricarboxylate + H2O (R04425, EC 4.2.1.99). Catalysed by aconitate hydratase 2 / 2-methylisocitrate dehydratase: acnB; aconitate hydratase A / 2-methylisocitrate dehydratase: acnA2.
5) (2S,3R)-3-Hydroxybutane-1,2,3-tricarboxylate <=> Succinate. (2S,3R)-3-Hydroxybutane-1,2,3-tricarboxylate <=> Pyruvate + Succinate (R00409, EC 4.1.3.30). Catalysed by isocitrate/methylisocitrate lyase: aceA1 (RALTA_A1766), aceA2 (RALTA_B0267); methylisocitrate lyase: prpB (RALTA_A1599).
6) Succinate <=> Fumarate. Reaction R02164 (sdhA, sdhB, sdhC, sdhD), as in step 8 of reaction sequence 2.
7) Fumarate <=> (S)-Malate. Reaction R01082 (fumA, fumC), as in step 9 of reaction sequence 2.
8) (S)-Malate <=> Oxaloacetate. Reaction R00342 (mdh), as in step 10 of reaction sequence 2.

[Reaction sequence 5]
1) Acetyl-CoA + Oxaloacetate <=> Citrate. Reaction R00351 (RALTA_A0415, RALTA_A0668, gltA, RALTA_B1872, prpC, prpC2), as in step 1 of reaction sequence 2.
2) Citrate => cis-Aconitate. Reaction R01325 (acnA2, acnB), as in step 2 of reaction sequence 2.
3) cis-Aconitate => Isocitrate. Reaction R01900 (acnA2, acnB), as in step 2 of reaction sequence 2.
4) Isocitrate => Glyoxylate. Isocitrate <=> Succinate + Glyoxylate (R00479, EC 4.1.3.1). Catalysed by isocitrate/methylisocitrate lyase: aceA1, aceA2.
5) Acetyl-CoA + Glyoxylate <=> (S)-Malate. (S)-Malate + CoA <=> Acetyl-CoA + H2O + Glyoxylate (R00472, EC 2.3.3.9). Catalysed by malate synthase: aceB (RALTA_A1760).
6) (S)-Malate <=> Oxaloacetate. Reaction R00342 (mdh), as in step 10 of reaction sequence 2.

[Reaction sequence 6]
1) beta-D-Glucose 6-phosphate => D-Glucono-1,5-lactone 6-phosphate. beta-D-Glucose 6-phosphate + NADP+ <=> D-Glucono-1,5-lactone 6-phosphate + NADPH + H+ (R02736, EC 1.1.1.363, 1.1.1.49). Catalysed by glucose-6-phosphate 1-dehydrogenase: zwf1 (RALTA_A0255), zwf2 (RALTA_B2296).
2) D-Glucono-1,5-lactone 6-phosphate => 6-Phospho-D-gluconate. D-Glucono-1,5-lactone 6-phosphate + H2O <=> 6-Phospho-D-gluconate (R02035, EC 3.1.1.31). Catalysed by 6-phosphogluconolactonase: pgl (RALTA_B2295).
3) 6-Phospho-D-gluconate => 2-Dehydro-3-deoxy-6-phospho-D-gluconate. 6-Phospho-D-gluconate <=> 2-Dehydro-3-deoxy-6-phospho-D-gluconate + H2O (R02036, EC 4.2.1.12). Catalysed by phosphogluconate dehydratase: edd (RALTA_A1158), edd (RALTA_B2297).
4) 2-Dehydro-3-deoxy-6-phospho-D-gluconate <=> D-Glyceraldehyde 3-phosphate + Pyruvate (R05605, EC 4.1.2.14). Catalysed by 2-dehydro-3-deoxyphosphogluconate aldolase / (4S)-4-hydroxy-2-oxoglutarate aldolase: eda (RALTA_B1124).

[Reaction sequence 7]
1) Glycine + Lipoylprotein <=> [Protein]-S8-aminomethyldihydrolipoyllysine + CO2 (R03425, EC 1.4.4.2). Catalysed by glycine cleavage system P protein (glycine dehydrogenase): gcvP (RALTA_A3076).
2) [Protein]-S8-aminomethyldihydrolipoyllysine + Tetrahydrofolate <=> Dihydrolipoylprotein + 5,10-Methylenetetrahydrofolate + Ammonia (R04125, EC 2.1.2.10). Catalysed by glycine cleavage system T protein (aminomethyltransferase): gcvT (RALTA_A3074).
3) Dihydrolipoylprotein => Lipoylprotein. Dihydrolipoylprotein + NAD+ <=> Lipoylprotein + NADH + H+ (R03815, EC 1.8.1.4). Catalysed by dihydrolipoyl dehydrogenase: pdhL, lpdA2, pdhD2.
4) From the substrate of step 2: Glycine + Tetrahydrofolate => Ammonia + 5,10-Methylenetetrahydrofolate. Glycine + Tetrahydrofolate + NAD+ <=> 5,10-Methylenetetrahydrofolate + Ammonia + CO2 + NADH + H+ (R01221, EC 1.4.1.27). Catalysed by glycine cleavage system P protein (glycine dehydrogenase): gcvP; dihydrolipoyl dehydrogenase: pdhL, lpdA2, pdhD2; glycine cleavage system T protein (aminomethyltransferase): gcvT; glycine cleavage system H protein: gcvH (RALTA_A3075).

[Reaction sequence 8]
1) 3-Phospho-D-glycerate => 3-Phosphonooxypyruvate. 3-Phospho-D-glycerate + NAD+ <=> 3-Phosphonooxypyruvate + NADH + H+ (R01513, EC 1.1.1.95). Catalysed by D-3-phosphoglycerate dehydrogenase / 2-oxoglutarate reductase: serA3 (RALTA_A3168), serA1 (RALTA_B0655), RALTA_B1944.
2) 3-Phosphonooxypyruvate => O-Phospho-L-serine. O-Phospho-L-serine + 2-Oxoglutarate <=> 3-Phosphonooxypyruvate + L-Glutamate (R04173, EC 2.6.1.52). Catalysed by phosphoserine aminotransferase: serC (RALTA_A0772).
3) O-Phospho-L-serine => L-Serine. O-Phospho-L-serine + H2O <=> L-Serine + Orthophosphate (R00582, EC 3.1.3.3). Catalysed by phosphoserine phosphatase: serB (RALTA_A1366).

[Reaction sequence 9]
1) L-Serine => O-Acetyl-L-serine. L-Serine + Acetyl-CoA <=> O-Acetyl-L-serine + CoA (R00586, EC 2.3.1.30). Catalysed by serine O-acetyltransferase: cysE (RALTA_A1194), RALTA_B2142.
2) O-Acetyl-L-serine + Hydrogen sulfide => L-Cysteine. O-Acetyl-L-serine + Hydrogen sulfide <=> L-Cysteine + Acetate (R00897, EC 2.5.1.47). Catalysed by cysteine synthase: RALTA_A1597, cysK (RALTA_B2154).

[Reaction sequence 10]
1) Acetyl-CoA <=> Acetyl phosphate. Acetyl-CoA + Orthophosphate <=> CoA + Acetyl phosphate (R00230, EC 2.3.1.8). Catalysed by phosphate acetyltransferase: RALTA_A1396, pta (RALTA_B1570).
2) Acetyl phosphate <=> Acetate. ATP + Acetate <=> ADP + Acetyl phosphate (R00315, EC 2.7.2.1). Catalysed by acetate kinase: RALTA_A1397.

[Reaction sequence 11 (genes listed for only part of it)]
1) beta-D-Glucose 6-phosphate => D-Glucono-1,5-lactone 6-phosphate. Reaction R02736 (zwf1, zwf2), as in step 1 of reaction sequence 6. Alternatively: beta-D-Glucose 6-phosphate + NAD+ <=> D-Glucono-1,5-lactone 6-phosphate + NADH + H+ (R10907, EC 1.1.1.363). Catalysed by glucose-6-phosphate 1-dehydrogenase: zwf1, zwf2.
2) D-Glucono-1,5-lactone 6-phosphate => 6-Phospho-D-gluconate. Reaction R02035 (pgl), as in step 2 of reaction sequence 6.
3) 6-Phospho-D-gluconate => D-Ribulose 5-phosphate. Reaction R01528 or R10221. No gene is listed for this step.
4) D-Ribulose 5-phosphate <=> D-Xylulose 5-phosphate. Reaction R01529 (rpe, cbbE), as in step 13 of reaction sequence 1.
5) From the product of step 3: D-Ribulose 5-phosphate <=> D-Ribose 5-phosphate. Reaction R01056 (rpiA), as in step 12 of reaction sequence 1.
6) D-Ribose 5-phosphate + D-Xylulose 5-phosphate <=> Sedoheptulose 7-phosphate + D-Glyceraldehyde 3-phosphate. Reaction R01641 (tktA, cbbT), as in step 11 of reaction sequence 1.
7) Sedoheptulose 7-phosphate + D-Glyceraldehyde 3-phosphate <=> D-Erythrose 4-phosphate + D-Fructose 6-phosphate. Reaction R08575 (tal), as in step 9 of reaction sequence 1.
8) D-Erythrose 4-phosphate + D-Xylulose 5-phosphate <=> D-Fructose 6-phosphate + D-Glyceraldehyde 3-phosphate. Reaction R01067 (tktA, cbbT), as in step 7 of reaction sequence 1.
9) D-Fructose 6-phosphate <=> alpha-D-Glucose 6-phosphate. alpha-D-Glucose 6-phosphate <=> D-Fructose 6-phosphate (R13199, EC 5.3.1.9). Catalysed by glucose-6-phosphate isomerase: pgi (RALTA_A1441).
10) alpha-D-Glucose 6-phosphate <=> beta-D-Glucose 6-phosphate (R02739, EC 5.3.1.9). Catalysed by glucose-6-phosphate isomerase: pgi.

[Reaction sequence 12 (genes listed for only part of it)]
1) Acetyl-CoA <=> Pyruvate. Reaction R01196 or R10866. No gene is listed for this step.
2) Pyruvate => Phosphoenolpyruvate. ATP + Pyruvate + H2O <=> AMP + Phosphoenolpyruvate + Orthophosphate (R00199, EC 2.7.9.2). Catalysed by pyruvate, water dikinase: pps (RALTA_A1674).
3) Phosphoenolpyruvate => Oxaloacetate. Orthophosphate + Oxaloacetate <=> H2O + Phosphoenolpyruvate + CO2 (R00345, EC 4.1.1.31). Catalysed by phosphoenolpyruvate carboxylase: ppc (RALTA_A2403).
* Alternative to steps 2-3: Pyruvate => Oxaloacetate. ATP + Pyruvate + HCO3- <=> ADP + Orthophosphate + Oxaloacetate (R00344, EC 6.4.1.1). Catalysed by pyruvate carboxylase: RALTA_A1205.
4) Oxaloacetate <=> (S)-Malate. Reaction R00342 (mdh), as in step 10 of reaction sequence 2.
5) (S)-Malate <=> Fumarate. Reaction R01082 (fumA, fumC), as in step 9 of reaction sequence 2.
6) Fumarate <=> Succinate. Reaction R02164 (sdhA, sdhB, sdhC, sdhD), as in step 8 of reaction sequence 2.
7) Succinate <=> Succinyl-CoA. Reaction R00405 (sucD, sucC), as in step 7 of reaction sequence 2.
8) Succinyl-CoA <=> 2-Oxoglutarate. Reaction R01197. No gene is listed for this step.
9) 2-Oxoglutarate <=> Isocitrate. Reaction R00267 (icd), as in step 3 of reaction sequence 2.
10) Isocitrate => cis-Aconitate. Reaction R01900 (acnA2, acnB), as in step 2 of reaction sequence 2.
11) cis-Aconitate => Citrate. Reaction R01325 (acnA2, acnB), as in step 2 of reaction sequence 2.
12) Citrate => (3S)-Citryl-CoA. Reaction R01322. No gene is listed for this step.
13) (3S)-Citryl-CoA => Oxaloacetate + Acetyl-CoA. Reaction R00354. No gene is listed for this step.

[Reaction sequence 13 (genes listed for only part of it)]
1) D-Ribulose 1,5-bisphosphate => 2-Phosphoglycolate + 3-Phospho-D-glycerate. D-Ribulose 1,5-bisphosphate + Oxygen <=> 3-Phospho-D-glycerate + 2-Phosphoglycolate (R03140, EC 4.1.1.39). Catalysed by ribulose-bisphosphate carboxylase large chain: cbbL; ribulose-bisphosphate carboxylase small chain: cbbS.
2) 2-Phosphoglycolate => Glycolate. Reaction R01334. No gene is listed for this step.
3) Glycolate + Oxygen => Glyoxylate + Hydrogen peroxide. Reaction R00475. No gene is listed for this step.
4) Hydrogen peroxide => Oxygen. 2 Hydrogen peroxide <=> Oxygen + 2 H2O (R00009, EC 1.11.1.6). Catalysed by catalase: RALTA_A2584, katE (RALTA_B0345).
5) From the product of step 3: Glyoxylate + L-Glutamate => 2-Oxoglutarate + Glycine. Glycine + 2-Oxoglutarate <=> Glyoxylate + L-Glutamate (R00372, EC 2.6.1.44). Catalysed by alanine-glyoxylate transaminase / serine-glyoxylate transaminase / serine-pyruvate transaminase: RALTA_B0770, Serine-glyoxylate aminotransferase (RALTA_B1073).
* Alternative to step 5: Glyoxylate => Glycine. L-Alanine + Glyoxylate <=> Pyruvate + Glycine (R00369, EC 2.6.1.44). Catalysed by alanine-glyoxylate transaminase / serine-glyoxylate transaminase / serine-pyruvate transaminase: RALTA_B0770, Serine-glyoxylate aminotransferase.
6) Glycine => L-Serine. 5,10-Methylenetetrahydrofolate + Glycine + H2O <=> Tetrahydrofolate + L-Serine (R00945, EC 2.1.2.1). Catalysed by glycine hydroxymethyltransferase: glyA (RALTA_A2322).
7) L-Serine + Glyoxylate <=> Hydroxypyruvate + Glycine (R00588, EC 2.6.1.45). Catalysed by alanine-glyoxylate transaminase / serine-glyoxylate transaminase / serine-pyruvate transaminase: RALTA_B0770, Serine-glyoxylate aminotransferase.
8) Hydroxypyruvate => D-Glycerate. Reaction R01388 or R01392. No gene is listed for this step.
9) D-Glycerate => 3-Phospho-D-glycerate. Reaction R01514. No gene is listed for this step.
10) From the product of step 7: Glycine => Ammonia. Reaction R01221 (gcvP, pdhL, lpdA2, pdhD2, gcvT, gcvH), as in step 4 of reaction sequence 7.

[Further reactions]
* Acetyl-CoA => Malonyl-CoA. ATP + Acetyl-CoA + HCO3- <=> ADP + Orthophosphate + Malonyl-CoA (R00742, EC 6.4.1.2). Catalysed by acetyl-CoA carboxylase, biotin carboxylase subunit: accC (RALTA_A2647); acetyl-CoA carboxylase carboxyl transferase subunit alpha: accA (RALTA_A1201); acetyl-CoA carboxylase carboxyl transferase subunit beta: accD (RALTA_A2109); acetyl-CoA carboxylase biotin carboxyl carrier protein: accB (RALTA_A2646).
* Propanoyl-CoA => (S)-Methylmalonyl-CoA. ATP + Propanoyl-CoA + HCO3- <=> ADP + Orthophosphate + (S)-Methylmalonyl-CoA (R01859, EC 6.4.1.3). Catalysed by propionyl-CoA carboxylase alpha subunit: RALTA_A2848.
* 3-Methylfumaryl-CoA => (3S)-Citramalyl-CoA. 3-Methylfumaryl-CoA + H2O <=> (3S)-Citramalyl-CoA (R09282, EC 4.2.1.153). Catalysed by 3-methylfumaryl-CoA hydratase: RALTA_B0530.
* (S)-3-Hydroxybutanoyl-CoA <=> Acetoacetyl-CoA. (S)-3-Hydroxybutanoyl-CoA + NAD+ <=> Acetoacetyl-CoA + NADH + H+ (R01975, EC 1.1.1.35). Catalysed by 3-hydroxyacyl-CoA dehydrogenase: RALTA_A0404, fadB (RALTA_A1467).
* Acetoacetyl-CoA <=> Acetyl-CoA. 2 Acetyl-CoA <=> CoA + Acetoacetyl-CoA (R00238, EC 2.3.1.9). Catalysed by acetyl-CoA C-acetyltransferase: RALTA_A0113, RALTA_A1209, phaA (RALTA_A1351), bktB (RALTA_A1359), RALTA_A1469, RALTA_B0504, RALTA_B0510, RALTA_B0598, RALTA_B1528, pRALTA_0081.
* Acetoacetyl-CoA <=> (R)-3-Hydroxybutanoyl-CoA. (R)-3-Hydroxybutanoyl-CoA + NADP+ <=> Acetoacetyl-CoA + NADPH + H+ (R01977, EC 1.1.1.36). Catalysed by acetoacetyl-CoA reductase: phaB1 (RALTA_A1352), phaB2 (RALTA_A1758).
* alpha-D-Glucose => alpha-D-Glucose 6-phosphate. ATP + alpha-D-Glucose <=> ADP + alpha-D-Glucose 6-phosphate (R01786, EC 2.7.1.2). Catalysed by glucokinase: glk (RALTA_B2294).
* D-Glycerate => 2-Phospho-D-glycerate. D-Glycerate + ATP <=> 2-Phospho-D-glycerate + ADP (R08572, EC 2.7.1.165). Catalysed by glycerate 2-kinase: ttuD3 (RALTA_A0434), ttuD2 (RALTA_A3055), ttuD2 (RALTA_B0888).
* Acetate => Acetyl-CoA. ATP + Acetate + CoA <=> AMP + Diphosphate + Acetyl-CoA (R00235, EC 6.2.1.1). Catalysed by acetyl-CoA synthetase: RALTA_A1174, acsA (RALTA_A2028), RALTA_B0925.
* 10-Formyltetrahydrofolate => 5,10-Methenyltetrahydrofolate. 5,10-Methenyltetrahydrofolate + H2O <=> 10-Formyltetrahydrofolate + H+ (R01655, EC 3.5.4.9). Catalysed by methylenetetrahydrofolate dehydrogenase (NADP+) / methenyltetrahydrofolate cyclohydrolase: folD (RALTA_A1289).
* 5,10-Methenyltetrahydrofolate => 5,10-Methylenetetrahydrofolate. 5,10-Methylenetetrahydrofolate + NADP+ <=> 5,10-Methenyltetrahydrofolate + NADPH (R01220, EC 1.5.1.5). Catalysed by methylenetetrahydrofolate dehydrogenase (NADP+) / methenyltetrahydrofolate cyclohydrolase: folD.
* 5,10-Methylenetetrahydrofolate => 5-Methyltetrahydrofolate. 5-Methyltetrahydrofolate + NAD+ <=> 5,10-Methylenetetrahydrofolate + NADH + H+ (R07168, EC 1.5.1.54). Catalysed by methylenetetrahydrofolate reductase (NADH): metF (RALTA_A0190).
* Propanoyl-CoA => Propenoyl-CoA. Electron-transferring flavoprotein + Propanoyl-CoA <=> Reduced electron-transferring flavoprotein + Propenoyl-CoA (R04432, EC 1.3.8.1). Catalysed by butyryl-CoA dehydrogenase: RALTA_A0115.
* 3-Oxopropanoate => Acetyl-CoA. 3-Oxopropanoate + CoA + NAD+ <=> Acetyl-CoA + CO2 + NADH + H+ (R00705, EC 1.2.1.18, 1.2.1.27). Catalysed by malonate-semialdehyde dehydrogenase (acetylating) / methylmalonate-semialdehyde dehydrogenase: RALTA_A0213, RALTA_A3119, mmsA (RALTA_B1109).
* 3-Oxopropanoate => Acetyl-CoA. 3-Oxopropanoate + CoA + NADP+ <=> Acetyl-CoA + CO2 + NADPH + H+ (R00706, EC 1.2.1.18). Catalysed by malonate-semialdehyde dehydrogenase (acetylating) / methylmalonate-semialdehyde dehydrogenase: RALTA_A0213, RALTA_A3119, mmsA.
* 2-Dehydro-3-deoxy-D-gluconate => 2-Dehydro-3-deoxy-6-phospho-D-gluconate. ATP + 2-Dehydro-3-deoxy-D-gluconate <=> ADP + 2-Dehydro-3-deoxy-6-phospho-D-gluconate (R01541, EC 2.7.1.45). Catalysed by 2-dehydro-3-deoxygluconokinase: RALTA_A2842, kdgK (RALTA_B1123).
* (S)-Malate <=> Pyruvate + CO2. (S)-Malate + NADP+ <=> Pyruvate + CO2 + NADPH + H+ (R00216, EC 1.1.1.40). Catalysed by malate dehydrogenase (oxaloacetate-decarboxylating)(NADP+): maeB (RALTA_A0986), maeB2 (RALTA_A2627).
* D-Ribose 5-phosphate <=> 5-Phospho-alpha-D-ribose 1-diphosphate. ATP + D-Ribose 5-phosphate <=> AMP + 5-Phospho-alpha-D-ribose 1-diphosphate (R01049, EC 2.7.6.1). Catalysed by ribose-phosphate pyrophosphokinase: prs (RALTA_A0317).
* 2-Oxoglutarate <=> L-Glutamate. L-Glutamate + NADP+ + H2O <=> 2-Oxoglutarate + Ammonia + NADPH + H+ (R00248, EC 1.4.1.3). Catalysed by glutamate dehydrogenase (NAD(P)+): gdhA2 (RALTA_A0427).
* Pyruvate => Acetyl-CoA. Pyruvate + CoA + NAD+ <=> Acetyl-CoA + CO2 + NADH + H+ (R00209, EC 1.2.1.104). Catalysed by pyruvate dehydrogenase E1 component: pdhA (RALTA_A1293); dihydrolipoyl dehydrogenase: pdhL, lpdA2, pdhD2; pyruvate dehydrogenase E2 component (dihydrolipoyllysine-residue acetyltransferase): pdhB (RALTA_A1294), acoC (RALTA_B0158).
* Succinate semialdehyde <=> 4-Hydroxybutanoic acid. 4-Hydroxybutanoic acid + NAD+ <=> Succinate semialdehyde + NADH + H+ (R01644, EC 1.1.1.61). Catalysed by 4-hydroxybutyrate dehydrogenase: gbd1 (RALTA_A1479), RALTA_A1654.
* Butanoyl-CoA => Crotonoyl-CoA. Butanoyl-CoA + FAD <=> FADH2 + Crotonoyl-CoA (R01175, EC 1.3.8.1). Catalysed by butyryl-CoA dehydrogenase: RALTA_A0115.
* (S)-3-Hydroxybutanoyl-CoA <=> Acetoacetyl-CoA. (S)-3-Hydroxybutanoyl-CoA + NADP+ <=> Acetoacetyl-CoA + NADPH + H+ (R01976, EC 1.1.1.157). Catalysed by 3-hydroxybutyryl-CoA dehydrogenase: RALTA_A0220, paaH1 (RALTA_A1087), RALTA_B1463.
* 2-Oxoglutarate => Succinyl-CoA. 2-Oxoglutarate + CoA + NAD+ <=> Succinyl-CoA + CO2 + NADH + H+ (R08549, EC 1.2.1.105). Catalysed by 2-oxoglutarate dehydrogenase E1 component: sucA; dihydrolipoyl dehydrogenase: pdhL, lpdA2, pdhD2; 2-oxoglutarate dehydrogenase E2 component (dihydrolipoamide succinyltransferase): sucB.
* alpha-D-Glucose 6-phosphate <=> beta-D-Fructose 6-phosphate (R02740, EC 5.3.1.9). Catalysed by glucose-6-phosphate isomerase: pgi.
* L-Serine => Ammonia + Pyruvate. L-Serine <=> Pyruvate + Ammonia (R00220, EC 4.3.1.17, 4.3.1.19). Catalysed by L-serine dehydratase: sdaA (RALTA_A3077); threonine dehydratase: ilvA (RALTA_A0369).
* Formate => CO2. Formate + NAD+ <=> H+ + CO2 + NADH (R00519, EC 1.17.1.9). Catalysed by formate dehydrogenase major subunit: fdsA (RALTA_A0599), fdhA1 (RALTA_A2419), fdwA (RALTA_B1495); formate dehydrogenase iron-sulfur subunit: fdsB (RALTA_A0598), fdhB (RALTA_A2418), fdoH (RALTA_B1683); formate dehydrogenase subunit delta: fdsD (RALTA_A0601); formate dehydrogenase subunit gamma: fdsG (RALTA_A0597), fdhC (RALTA_A2416), fdoI (RALTA_B1684); formate dehydrogenase beta subunit: fdwB (RALTA_B1496).
* D-Gluconic acid => 6-Phospho-D-gluconate. ATP + D-Gluconic acid <=> ADP + 6-Phospho-D-gluconate (R01737, EC 2.7.1.12). Catalysed by gluconokinase: gntK (RALTA_A1159).
* Formaldehyde => Formate. S-Formylglutathione + H2O <=> Formate + Glutathione (R00527, EC 3.1.2.12). Catalysed by S-formylglutathione hydrolase: RALTA_B1112.
* Formaldehyde => Formate. S-(Hydroxymethyl)glutathione + NAD+ <=> S-Formylglutathione + NADH + H+ (R06983, EC 1.1.1.284). Catalysed by S-(hydroxymethyl)glutathione dehydrogenase / alcohol dehydrogenase: adhC (RALTA_B1113), RALTA_B2189.
* D-Glucono-1,5-lactone => D-Gluconic acid. D-Glucono-1,5-lactone + H2O <=> D-Gluconic acid (R01519, EC 3.1.1.17). Catalysed by gluconolactonase: conserved hypothetical protein (RALTA_B1942).

This pathway is Carbon metabolism - Cupriavidus taiwanensis.
KEGG pathway cti01200
Class: Pathway map

[Modules complete in this genome]
* Serine biosynthesis, glycerate-3P => serine (M00020)
* Cysteine biosynthesis, serine => cysteine (M00021)
* Citrate cycle, first carbon oxidation, oxaloacetate => 2-oxoglutarate (M00010)
* Citrate cycle, second carbon oxidation, 2-oxoglutarate => oxaloacetate (M00011)
* Glyoxylate cycle (M00012)
* Glycolysis, core module involving three-carbon compounds (M00002)
* PRPP biosynthesis, ribose-5P => PRPP (M00005)
* Pentose phosphate pathway, non-oxidative phase, fructose-6P => ribose-5P (M00007)
* Entner-Doudoroff pathway, glucose-6P => glyceraldehyde-3P + pyruvate (M00008)
* Citrate cycle (TCA cycle, Krebs cycle) (M00009)
* Glycine cleavage system (M00621)
* Phosphate acetyltransferase-acetate kinase pathway, acetyl-CoA => acetate (M00579)
* CAM (Crassulacean acid metabolism), dark (M00168)
* Pyruvate oxidation, pyruvate => acetyl-CoA (M00307)
* Reductive pentose phosphate cycle (Calvin cycle) (M00165)
* Methylcitrate cycle (M00982)
